Nicotinate and nicotinamide metabolism in Corynebacterium urealyticum (strain ATCC 43042 / DSM 7109)
Subsystem of Path2Models BMID000000141382, a genome-scale metabolic model of Corynebacterium urealyticum (strain ATCC 43042 / DSM 7109). It holds 34 reactions and 26 genes.
The model assigns no subsystems; reactions are grouped by the KEGG pathway of their KEGG reaction, so a group may be only a fragment of its pathway. Arrows are two-way because the pipeline did not curate directions.

1. L-aspartate:oxygen oxidoreductase (MNXR55085_i), EC 1.4.3.16
   H(+) + hydrogen peroxide + Iminoaspartate ⇌ dioxygen + L-aspartate(1-)  (intracellular)
   Genes: cur_0074 or MetaCyc_GJ8Y_77_MONOMER

2. L-aspartate:NADP+ oxidoreductase (deaminating) (MNXR60407_i), EC 1.4.1.21
   H(+) + H(+) + Iminoaspartate + NADPH ⇌ L-aspartate(1-) + NADP(+)  (intracellular)
   Genes: cur_0074

3. L-aspartate:NAD+ oxidoreductase (deaminating) (MNXR55081_i), EC 1.4.1.21
   H(+) + H(+) + NADH(2-) + Iminoaspartate ⇌ L-aspartate(1-) + NAD(+)  (intracellular)
   Genes: cur_0074

4. deamido-NAD+:ammonia ligase (AMP-forming) (MNXR3769_i), EC 6.3.1.5, 6.3.5.1
   H(+) + diphosphate(3-) + AMP + NAD(+) ⇌ NH4(+) + ATP + deamido-NAD(2-)  (intracellular)
   Genes: cur_1486 or MetaCyc_GJ8Y_1525_MONOMER

5. ATP:nicotinamide-nucleotide adenylyltransferase (MNXR3836_i), EC 2.7.7.1, 2.7.7.18
   H(+) + nicotinate beta-D-ribonucleotide + ATP ⇌ diphosphate(3-) + deamido-NAD(2-)  (intracellular)
   Genes: cur_1363 or MetaCyc_GJ8Y_1396_MONOMER

6. Deamido-NAD+:L-glutamine amido-ligase (AMP-forming) (MNXR33034_i), EC 6.3.1.5, 6.3.5.1
   H2O + ATP + deamido-NAD(2-) + L-glutamine zwitterion ⇌ H(+) + diphosphate(3-) + AMP + NAD(+) + L-glutamate  (intracellular)
   Genes: cur_1486 or MetaCyc_GJ8Y_1525_MONOMER

7. ATP:nicotinamide-nucleotide adenylyltransferase (MNXR3827_i), EC 2.7.7.1, 2.7.7.18
   H(+) + ATP + beta-nicotinamide D-ribonucleotide ⇌ diphosphate(3-) + NAD(+)  (intracellular)
   Genes: cur_1363

8. ATP:NAD+ 2'-phosphotransferase (MNXR3759_i), EC 2.7.1.23
   H(+) + NADP(+) + ADP ⇌ ATP + NAD(+)  (intracellular)
   Genes: cur_1096 or cur_1513 or cur_1514 or MetaCyc_GJ8Y_1121_MONOMER

9. NADPH:NAD+ oxidoreductase (MNXR3771_i), EC 1.6.1.1, 1.6.1.2
   NADPH + NAD(+) ⇌ NADH(2-) + NADP(+)  (intracellular)
   Genes: cur_1513 or cur_1514 or cur_1096 or MetaCyc_GJ8Y_1553_MONOMER or MetaCyc_GJ8Y_1554_MONOMER

10. 6-hydroxy-3-succinoylpyridine hydrolase (MNXR61159_i), EC 1.14.13.163, 3.7.1.-
   2 H(+) + 2 NADH(2-) + dioxygen + 4-(6-hydroxypyridin-3-yl)-4-oxobutanoate ⇌ 4-oxobutanoate + H2O + 2 NAD(+) + pyridine-2,5-diol  (intracellular)

11. 2,5-dihydroxypyridine:oxygen 5,6-oxidoreductase (MNXR4551_i), EC 1.13.11.9
   H(+) + N-formylmaleamate ⇌ dioxygen + pyridine-2,5-diol  (intracellular)

12. 4-methylaminobutyrate oxidase (demethylating) (MNXR61354_i), EC 1.5.3.19
   H2O + dioxygen + 4-(methylamino)butyrate ⇌ 4-aminobutanoate + hydrogen peroxide + formaldehyde  (intracellular)

13. 4-methylaminobutanoate methylamidohydrolase (MNXR61353_i), EC 1.5.3.21
   H2O + dioxygen + 4-(methylamino)butyrate ⇌ 4-oxobutanoate + hydrogen peroxide + methylammonium  (intracellular)

14. 2,6-dihydroxypyridine,NADH:oxygen oxidoreductase (3-hydroxylating) (MNXR56765_i), EC 1.14.13.10
   H(+) + H2O + 6,3-dihydroxy-2-pyridinone + NAD(+) ⇌ H(+) + NADH(2-) + pyridine-2,6-diol + dioxygen  (intracellular)

15. 2,6-dihydroxypseudooxynicotinehydrolase (MNXR60430_i), EC 3.7.1.-, 3.7.1.19
   H2O + 2,6-dihydroxypseudooxynicotine ⇌ H(+) + pyridine-2,6-diol + 4-(methylamino)butyrate  (intracellular)

16. (R)-6-hydroxynicotine:oxygen oxidoreductase (MNXR7305_i), EC 1.5.3.6
   H2O + (R)-6-hydroxynicotinium + dioxygen ⇌ 6-hydroxypseudooxynicotine + hydrogen peroxide  (intracellular)

17. 6-hydroxypseudooxynicotinemonooxygenase (MNXR60429_i), EC 1.14.18.-, 1.5.99.14
   AH2 + 2,6-dihydroxypseudooxynicotine ⇌ 6-hydroxypseudooxynicotine + H2O + an oxidized electron acceptor  (intracellular)

18. (S)-6-Hydroxynicotine:oxygen oxidoreductase (MNXR7304_i), EC 1.5.3.5
   (S)-6-hydroxynicotinium(1+) + H2O + dioxygen ⇌ 6-hydroxypseudooxynicotine + hydrogen peroxide  (intracellular)

19. NAD nucleosidase, mitochondrial (MNXR3760_i), EC 3.2.2.5, 3.2.2.6, 3.5.1.-
   H2O + NAD(+) ⇌ H(+) + nicotinamide + ADP-D-ribose  (intracellular)

20. Nicotinamide amidohydrolase (MNXR3835_i), EC 3.5.1.19
   H2O + nicotinamide ⇌ NH4(+) + nicotinate  (intracellular)
   Genes: cur_0605 or MetaCyc_GJ8Y_139_MONOMER or MetaCyc_GJ8Y_1084_MONOMER or MetaCyc_GJ8Y_618_MONOMER

21. Nicotinate D-ribonucleoside:orthophosphate ribosyltransferase (MNXR3856_i), EC 2.4.2.1
   H(+) + nicotinate + alpha-D-ribose 1-phosphate(2-) ⇌ beta-D-ribosylnicotinate + phosphate  (intracellular)
   Genes: cur_0441

22. Nicotinate D-ribonucleotide:diphosphate phosphoribosyltransferase (MNXR55749_i), EC 2.4.2.11
   H(+) + nicotinate + 5-phosphoribosyl diphosphate ⇌ diphosphate(3-) + nicotinate beta-D-ribonucleotide  (intracellular)
   Genes: cur_1473 or MetaCyc_GJ8Y_1512_MONOMER

23. Nicotinate-nucleotide:pyrophosphate phosphoribosyltransferase (carboxylating) (MNXR55770_i), EC 2.4.2.19
   2 H(+) + 5-phosphoribosyl diphosphate + quinolinate(2-) ⇌ diphosphate(3-) + CO(2) + nicotinate beta-D-ribonucleotide  (intracellular)
   Genes: cur_0075 or MetaCyc_GJ8Y_78_MONOMER

24. Nicotinamide-D-ribonucleotide amidohydrolase (MNXR3828_i), EC 3.5.1.42
   H2O + beta-nicotinamide D-ribonucleotide ⇌ NH4(+) + nicotinate beta-D-ribonucleotide  (intracellular)
   Genes: MetaCyc_GJ8Y_883_MONOMER

25. maleamate amidohydrolase (MNXR3386_i), EC 3.5.1.107
   H2O + maleamate ⇌ maleate(2-) + NH4(+)  (intracellular)

26. Maleate cis-trans-isomerase (MNXR3385_i), EC 5.2.1.1
   fumarate(2-) ⇌ maleate(2-)  (intracellular)

27. N-ribosylnicotinamide ribohydrolase (MNXR56074_i), EC 3.2.2.1, 3.2.2.3
   H(+) + nicotinamide + beta-D-ribose ⇌ beta-nicotinamide D-riboside + H2O  (intracellular)
   Genes: cur_2003

28. N-Ribosylnicotinamide:orthophosphate ribosyltransferase (MNXR4360_i), EC 2.4.2.1
   H(+) + nicotinamide + alpha-D-ribose 1-phosphate(2-) ⇌ beta-nicotinamide D-riboside + phosphate  (intracellular)
   Genes: cur_0441

29. Nicotinamide D-ribonucleotide phosphoribohydrolase (MNXR55768_i), EC 3.2.2.14
   H2O + beta-nicotinamide D-ribonucleotide ⇌ H(+) + nicotinamide + D-ribose 5-phosphate  (intracellular)

30. NAD+ phosphohydrolase (MNXR3745_i), EC 3.6.1.22, 3.6.1.9, 6.5.1.2
   H2O + NAD(+) ⇌ 2 H(+) + AMP + beta-nicotinamide D-ribonucleotide  (intracellular)

31. NADP+ 2'-phosphohydrolase (MNXR3767_i), EC 3.1.3.-
   H2O + NADP(+) ⇌ NAD(+) + phosphate  (intracellular)

32. 3,3'-bipyridine-2,2',5,5',6,6'-hexol:NADP+ 11-oxidoreductase (MNXR61383_i), EC 1.1.1.328
   3 H(+) + NADPH + Blue pigment ⇌ H(+) + NADP(+) + nicotine blue leuco form  (intracellular)
   Genes: MetaCyc_GJ8Y_133_MONOMER

33. glycerone phosphate:iminosuccinate alkyltransferase (cyclizing) (MNXR55871_i), EC 2.5.1.72
   Iminoaspartate + glycerone phosphate ⇌ 2 H2O + quinolinate(2-) + phosphate  (intracellular)
   Genes: cur_0073 or MetaCyc_GJ8Y_76_MONOMER

34. N-formylmaleamic acid amidohydrolase (MNXR3811_i), EC 3.5.1.106
   H2O + N-formylmaleamate ⇌ H(+) + formate + maleamate  (intracellular)